ModelinRefCondition_ahdt (SystemsBioinformatics/cbmpy): Galactolipids metabolism
Organism: an organism or community that the file does not name
23 reactions.
The model file names no subsystems; reactions are grouped by the subsystem or pathway that their identifiers have in BiGG, VMH, KEGG or MetaCyc, so a group may be only a fragment of its pathway.

1. Phosphatidate phosphatase (n-C18_3) (PAPA183_6_9_12)
   H2O + 1,2-dioctadec-6-9-12-trienoyl-sn-glycerol 3-phosphate → Phosphate + 1,2-Diacyl-sn-glycerol (dioctadec-6-9-12-trienoyl, n-C18_3)  (cytosol)

2. UDPgalactose_1,2-diacylglycerol 3-beta-D-galactosyltransferase (n-C18_3) (MGDG183_6_9_12)
   UDPgalactose + 1,2-Diacyl-sn-glycerol (dioctadec-6-9-12-trienoyl, n-C18_3) → H+ + UDP + 1,2-Diacyl-3-beta-D-galactosyl-sn-glycerol (n-C18_3)  (cytosol)

3. digalactosyldiacylglycerol synthase (n-C18_3) (DGDG183_6_9_12)
   UDPgalactose + 1,2-Diacyl-3-beta-D-galactosyl-sn-glycerol (n-C18_3) → UDP + Digalactosyl-diacylglycerol(n-C18_3)  (cytosol)

4. Phosphatidate phosphatase (n-C18_1) (PAPA181_9)
   H2O + 1,2-dioctadec-9-enoyl-sn-glycerol 3-phosphate → Phosphate + 1,2-Diacyl-sn-glycerol (dioctadec-9-enoyl, n-C18_1)  (cytosol)

5. UDPgalactose_1,2-diacylglycerol 3-beta-D-galactosyltransferase (n-C18_1) (MGDG181_9)
   UDPgalactose + 1,2-Diacyl-sn-glycerol (dioctadec-9-enoyl, n-C18_1) → H+ + UDP + 1,2-Diacyl-3-beta-D-galactosyl-sn-glycerol (n-C18_1)  (cytosol)

6. digalactosyldiacylglycerol synthase (n-C18_1) (DGDG181_9)
   UDPgalactose + 1,2-Diacyl-3-beta-D-galactosyl-sn-glycerol (n-C18_1) → UDP + Digalactosyl-diacylglycerol(n-C18_1)  (cytosol)

7. Phosphatidate phosphatase (n-C18_4) (PAPA184_6_9_12_15)
   H2O + 1,2-dioctadec-6-9-12-15-tetraenoyl-sn-glycerol 3-phosphate → Phosphate + 1,2-Diacyl-sn-glycerol (dioctadec-6-9-12-15-tetraenoyl, n-C18_4)  (cytosol)

8. UDPgalactose_1,2-diacylglycerol 3-beta-D-galactosyltransferase (n-C18_4) (MGDG184_6_9_12_15)
   UDPgalactose + 1,2-Diacyl-sn-glycerol (dioctadec-6-9-12-15-tetraenoyl, n-C18_4) → H+ + UDP + 1,2-Diacyl-3-beta-D-galactosyl-sn-glycerol (n-C18_4)  (cytosol)

9. digalactosyldiacylglycerol synthase (n-C18_4) (DGDG184_6_9_12_15)
   UDPgalactose + 1,2-Diacyl-3-beta-D-galactosyl-sn-glycerol (n-C18_4) → UDP + Digalactosyl-diacylglycerol(n-C18_4)  (cytosol)

10. Phosphatidate phosphatase (n-C18_2) (PAPA182_9_12)
   H2O + 1,2-dioctadec-9-12-dienoyl-sn-glycerol 3-phosphate → Phosphate + 1,2-Diacyl-sn-glycerol (dioctadec-9-12-dienoyl, n-C18_2)  (cytosol)

11. UDPgalactose_1,2-diacylglycerol 3-beta-D-galactosyltransferase (n-C18_2) (MGDG182_9_12)
   UDPgalactose + 1,2-Diacyl-sn-glycerol (dioctadec-9-12-dienoyl, n-C18_2) → H+ + UDP + 1,2-Diacyl-3-beta-D-galactosyl-sn-glycerol (n-C18_2)  (cytosol)

12. digalactosyldiacylglycerol synthase (n-C18_2) (DGDG182_9_12)
   UDPgalactose + 1,2-Diacyl-3-beta-D-galactosyl-sn-glycerol (n-C18_2) → UDP + Digalactosyl-diacylglycerol(n-C18_2)  (cytosol)

13. UDPgalactose_1,2-diacylglycerol 3-beta-D-galactosyltransferase (n-C16_0) (MGDG160)
   UDPgalactose + 1,2-Diacyl-sn-glycerol (dihexadecanoyl, n-C16_0) → H+ + 1,2-Diacyl-3-beta-D-galactosyl-sn-glycerol (n-C16) + UDP  (cytosol)

14. digalactosyldiacylglycerol synthase (n-C16_0) (DGDG160)
   UDPgalactose + 1,2-Diacyl-3-beta-D-galactosyl-sn-glycerol (n-C16) → Digalactosyl-diacylglycerol(n-C16) + UDP  (cytosol)

15. UDPgalactose_1,2-diacylglycerol 3-beta-D-galactosyltransferase (n-C16_1) (MGDG161)
   UDPgalactose + 1,2-Diacyl-sn-glycerol (dihexadec-9-enoyl, n-C16_1) → H+ + UDP + 1,2-Diacyl-3-beta-D-galactosyl-sn-glycerol (n-C16_1)  (cytosol)

16. digalactosyldiacylglycerol synthase (n-C16_1) (DGDG161)
   UDPgalactose + 1,2-Diacyl-3-beta-D-galactosyl-sn-glycerol (n-C16_1) → UDP + Digalactosyl-diacylglycerol(n-C16_1)  (cytosol)

17. UDPgalactose_1,2-diacylglycerol 3-beta-D-galactosyltransferase (n-C18_1) (MGDG181)
   UDPgalactose + 1,2-Diacyl-sn-glycerol (dioctadec-11-enoyl, n-C18_1) → H+ + UDP + 1,2-Diacyl-3-beta-D-galactosyl-sn-glycerol (n-C18_1)  (cytosol)

18. digalactosyldiacylglycerol synthase (n-C18_1) (DGDG181)
   UDPgalactose + 1,2-Diacyl-3-beta-D-galactosyl-sn-glycerol (n-C18_1) → UDP + Digalactosyl-diacylglycerol(n-C18_1)  (cytosol)

19. UDPgalactose_1,2-diacylglycerol 3-beta-D-galactosyltransferase (n-C18_0) (MGDG180)
   UDPgalactose + 1,2-Diacyl-sn-glycerol (dioctadecanoyl, n-C18_0) → H+ + UDP + 1,2-Diacyl-3-beta-D-galactosyl-sn-glycerol (n-C18_0)  (cytosol)

20. digalactosyldiacylglycerol synthase (n-C18_0) (DGDG180)
   UDPgalactose + 1,2-Diacyl-3-beta-D-galactosyl-sn-glycerol (n-C18_0) → UDP + Digalactosyl-diacylglycerol(n-C18_0)  (cytosol)

21. Phosphatidate phosphatase (n-C18_3) (PAPA183_9_12_15)
   H2O + 1,2-dioctadec-9-12-15-trienoyl-sn-glycerol 3-phosphate → Phosphate + 1,2-Diacyl-sn-glycerol (dioctadec-9-12-15-trienoyl, n-C18_3)  (cytosol)

22. UDPgalactose_1,2-diacylglycerol 3-beta-D-galactosyltransferase (n-C18_3) (MGDG183_9_12_15)
   UDPgalactose + 1,2-Diacyl-sn-glycerol (dioctadec-9-12-15-trienoyl, n-C18_3) → H+ + UDP + 1,2-Diacyl-3-beta-D-galactosyl-sn-glycerol (n-C18_3)  (cytosol)

23. digalactosyldiacylglycerol synthase (n-C18_3) (DGDG183_9_12_15)
   UDPgalactose + 1,2-Diacyl-3-beta-D-galactosyl-sn-glycerol (n-C18_3) → UDP + Digalactosyl-diacylglycerol(n-C18_3)  (cytosol)